AGORA2 Escherichia coli DEC10C: Bile acid metabolism
Organism: Escherichia coli DEC10C
6 reactions and 2 genes.

- Cholate + NAD+ <-> 3alpha,12alpha-Dihydroxy-7-oxo-5beta-cholanate + H+ + NADH in the cytosol. 7-alpha-hydroxysteroid dehydrogenase, no gene assigned.
- Cholate [periplasm] + NAD+ [cytosol] <-> 3alpha,12alpha-Dihydroxy-7-oxo-5beta-cholanate [periplasm] + H+ [cytosol] + NADH [cytosol]. 7-alpha hydroxysteroid dehydrogenase, NAD+ dependent, cholate specific, periplasmatic, no gene assigned.
- chenodeoxycholate [periplasm] + NAD+ [cytosol] <-> 7-Dehydrochenodeoxycholate [periplasm] + H+ [cytosol] + NADH [cytosol]. 7-alpha hydroxysteroid dehydrogenase, NAD+ dependent, chenodeoxycholate specific, periplasmatic, no gene assigned.
- Glycodeoxycholic Acid + H2O -> deoxycholic acid + Glycine + H+ in the periplasm. Glycodeoxycholate hydrolysis by bile salt hydrolase (EC 3.5.1.24), periplasmatic, no gene assigned.
- 3alpha,7alpha,12alpha,24-Tetrahydroxy-5beta-cholestanoyl-CoA + NAD+ <-> 3alpha,7alpha,12alpha-trihydroxy-24-oxo-5beta-cholestan-26-oyl-CoA(4-) + H+ + NADH in the cytosol. rxn03289, encoded by BD55_RS17955 or BD55_RS02505.
- H2O + Taurodeoxycholic acid -> deoxycholic acid + Taurine in the periplasm. Taurodeoxycholate hydrolysis by bile salt hydrolase (EC 3.5.1.24), periplasmatic, no gene assigned.